Lactobacillus gastricus PS3 (Tjmoutinho/Lactobacillus): Glutathione metabolism
Organism: Limosilactobacillus gastricus PS3
4 reactions and 7 genes.
The model file names no subsystems; reactions are grouped by the subsystem or pathway that their identifiers have in BiGG, VMH, KEGG or MetaCyc, so a group may be only a fragment of its pathway.

- H2O + Cys-Gly <-> Glycine + L-Cysteine in the cytosol. L-cysteinylglycine dipeptidase (EC 3.4.11.1, 3.4.11.2, 3.4.11.23), encoded by 1144300_._3_._peg_._1538 or 1144300_._3_._peg_._848.
- ATP + L-Glutamate + L-Cysteine -> ADP + Phosphate + H+ + gamma-Glutamylcysteine in the cytosol. L-Glutamate:L-cysteine gamma-ligase (ADP-forming) (EC 6.3.2.2), encoded by 1144300_._3_._peg_._1589 or 1144300_._3_._peg_._1799 or 1144300_._3_._peg_._574.
- 2 GSH + H2S2O3 <-> H+ + Sulfite + Oxidized glutathione + H2S in the cytosol. Thiosulfate:thiol sulfurtransferase (EC 2.8.1.3), encoded by 1144300_._3_._peg_._1163 or 1144300_._3_._peg_._1164.
- NADPH + H+ + Oxidized glutathione -> NADP + 2 GSH in the cytosol. glutathione:NADP+ oxidoreductase (EC 1.6.4.2, 1.8.1.7), no gene assigned.